Mergem of Model Exported from COBRA Toolbox translated to bigg (mergem v1.1.0) (felipeg210303/GEMcompare): Fatty Acid Degradation
Organism: an organism or community that the file does not name
6 reactions and 5 genes.
The model file names no subsystems; reactions are grouped by the subsystem or pathway that their identifiers have in BiGG, VMH, KEGG or MetaCyc, so a group may be only a fragment of its pathway.

reaction | equation | compartment | EC | gene rule | PMID
R_ACOAD2: acyl CoA dehydrogenase hexanoyl CoA | H + trans Hex 2 enoyl CoA + Nicotinamide adenine dinucleotide reduced <-> Hexanoyl_CoA + NAD+ | cytoplasm | 1.3.1.44 | BG11239 or BG11321 | -
R_ACOAD3: acyl CoA dehydrogenase octanoyl CoA | NAD+ + Octanoyl_CoA <-> H + Nicotinamide adenine dinucleotide reduced + trans Oct 2 enoyl CoA | cytoplasm | 1.3.99.3 | BG11321 or BG11239 | -
ECOAH5p: 3 hydroxyacyl CoA dehydratase 3 hydroxydodecanoyl CoA | S 3 Hydroxydodecanoyl CoA <-> H2O + trans Dodec 2 enoyl CoA | cytoplasm | 4.2.1.17, 4.2.1.74 | BG12331 or BG13457 | -
HACD4p: 3 hydroxyacyl CoA dehydrogenase 3 oxodecanoyl CoA | 3 Oxodecanoyl CoA + H + Nicotinamide adenine dinucleotide reduced <-> S 3 Hydroxydecanoyl CoA + NAD+ | cytoplasm | 1.1.1.211, 1.1.1.35 | BG14024 | -
HACD6p: 3 hydroxyacyl CoA dehydrogenase 3 oxotetradecanoyl CoA | 3 Oxotetradecanoyl CoA + H + Nicotinamide adenine dinucleotide reduced <-> S 3 Hydroxytetradecanoyl CoA + NAD+ | cytoplasm | 1.1.1.211, 1.1.1.35 | BG14024 | -
R_HACD7p: 3 hydroxyacyl CoA dehydrogenase 3 oxohexadecanoyl CoA | 3 Oxohexadecanoyl CoA + H + Nicotinamide adenine dinucleotide reduced <-> S 3 Hydroxyhexadecanoyl CoA + NAD+ | cytoplasm | 1.1.1.211, 1.1.1.35 | BG14024 | -

Genes: BG11239, BG11321, BG12331, BG13457, BG14024